Benzoate degradation in Bacteroides fragilis CL05T12C13
Subsystem of AGORA2 Bacteroides fragilis CL05T12C13, a genome-scale metabolic model of Bacteroides fragilis CL05T12C13, version 2.01. It holds 4 reactions and 4 genes.

- 4-Carboxy-2-hydroxymuconate semialdehyde + Water <=> 4-Carboxy-2-oxo-4-pentenoate + Formate + proton in the cytosol. 4-Carboxy-2-hydroxymuconate semialdehyde Hydrolase, encoded by HMPREF1080_RS06730.
- 2-Carboxy-2,5-dihydro-5-oxofuran-2-acetate + proton => 5-Oxo-4,5-dihydrofuran-2-acetate + Carbon dioxide in the cytosol. 4-carboxymuconolactone decarboxylase (EC 4.1.1.44), encoded by HMPREF1080_RS11960 or WP_005803791.1.
- 2-Polyprenylphenol + Carbon dioxide <=> 4-Hydroxy-3-polyprenylbenzoate + proton in the cytosol. 4-hydroxy-3-polyprenylbenzoate carboxy-lyase, encoded by WP_032496705.1.
- Water + proton + 4-Oxalocrotonate <=> 4-Hydroxy-2-oxopentanoate + Carbon dioxide in the cytosol. 4-Oxalocrotonate decarboxylase, encoded by WP_032496705.1.

Genes: HMPREF1080_RS06730, HMPREF1080_RS11960, WP_005803791.1, WP_032496705.1